ecModel_batch (SysBioChalmers/EnzymeConstrained_humanModels): Estrogen metabolism (part 3 of 4)
Organism: Homo sapiens
782 reactions and 28 genes.

reaction | equation | compartment | EC | gene rule | PMID
HMR_2096No2: (No2) | 2.0276e-07 prot_Q9H4Y5 [extracellular] + pmet_HMR_2096 [mitochondria] → 4-hydroxy-17beta-estradiol-2-S-glutathione [mitochondria] | several | - | GSTO2 | -
HMR_2096No3: (No3) | 2.0276e-07 prot_P09211 [extracellular] + pmet_HMR_2096 [mitochondria] → 4-hydroxy-17beta-estradiol-2-S-glutathione [mitochondria] | several | - | GSTP1 | -
HMR_2096No4: (No4) | 2.0276e-07 prot_Q99735 [extracellular] + pmet_HMR_2096 [mitochondria] → 4-hydroxy-17beta-estradiol-2-S-glutathione [mitochondria] | several | - | MGST2 | -
HMR_2096No5: (No5) | 2.0276e-07 prot_O43708 [extracellular] + pmet_HMR_2096 [mitochondria] → 4-hydroxy-17beta-estradiol-2-S-glutathione [mitochondria] | several | - | GSTZ1 | -
HMR_2096No6: (No6) | 2.0276e-07 prot_P09488 [extracellular] + pmet_HMR_2096 [mitochondria] → 4-hydroxy-17beta-estradiol-2-S-glutathione [mitochondria] | several | - | GSTM1 | -
HMR_2096No7: (No7) | 2.0276e-07 prot_O14880 [extracellular] + pmet_HMR_2096 [mitochondria] → 4-hydroxy-17beta-estradiol-2-S-glutathione [mitochondria] | several | - | MGST3 | -
HMR_2096No8: (No8) | 2.0276e-07 prot_P78417 [extracellular] + pmet_HMR_2096 [mitochondria] → 4-hydroxy-17beta-estradiol-2-S-glutathione [mitochondria] | several | - | GSTO1 | -
HMR_2096No9: (No9) | 2.0276e-07 prot_Q03013 [extracellular] + pmet_HMR_2096 [mitochondria] → 4-hydroxy-17beta-estradiol-2-S-glutathione [mitochondria] | several | - | GSTM4 | -
HMR_2096No10: (No10) | 2.0276e-07 prot_O15217 [extracellular] + pmet_HMR_2096 [mitochondria] → 4-hydroxy-17beta-estradiol-2-S-glutathione [mitochondria] | several | - | GSTA4 | -
HMR_2096No11: (No11) | 2.0276e-07 prot_Q9Y2Q3 [extracellular] + pmet_HMR_2096 [mitochondria] → 4-hydroxy-17beta-estradiol-2-S-glutathione [mitochondria] | several | - | GSTK1 | -
HMR_2096No12: (No12) | 2.0276e-07 prot_P28161 [extracellular] + pmet_HMR_2096 [mitochondria] → 4-hydroxy-17beta-estradiol-2-S-glutathione [mitochondria] | several | - | GSTM2 | -
HMR_2073No2: (No2) | 2.8935e-08 prot_Q9H4Y5 [extracellular] + pmet_HMR_2073 [mitochondria] → estrone-2,3-quinone [mitochondria] + GSH [mitochondria] | several | - | GSTO2 | -
HMR_2073No3: (No3) | 2.8935e-08 prot_P09211 [extracellular] + pmet_HMR_2073 [mitochondria] → estrone-2,3-quinone [mitochondria] + GSH [mitochondria] | several | - | GSTP1 | -
HMR_2073No4: (No4) | 2.8935e-08 prot_Q99735 [extracellular] + pmet_HMR_2073 [mitochondria] → estrone-2,3-quinone [mitochondria] + GSH [mitochondria] | several | - | MGST2 | -
HMR_2073No5: (No5) | 2.8935e-08 prot_O43708 [extracellular] + pmet_HMR_2073 [mitochondria] → estrone-2,3-quinone [mitochondria] + GSH [mitochondria] | several | - | GSTZ1 | -
HMR_2073No6: (No6) | 2.8935e-08 prot_P09488 [extracellular] + pmet_HMR_2073 [mitochondria] → estrone-2,3-quinone [mitochondria] + GSH [mitochondria] | several | - | GSTM1 | -
HMR_2073No7: (No7) | 2.8935e-08 prot_O14880 [extracellular] + pmet_HMR_2073 [mitochondria] → estrone-2,3-quinone [mitochondria] + GSH [mitochondria] | several | - | MGST3 | -
HMR_2073No8: (No8) | 2.8935e-08 prot_P78417 [extracellular] + pmet_HMR_2073 [mitochondria] → estrone-2,3-quinone [mitochondria] + GSH [mitochondria] | several | - | GSTO1 | -
HMR_2073No9: (No9) | 2.8935e-08 prot_Q03013 [extracellular] + pmet_HMR_2073 [mitochondria] → estrone-2,3-quinone [mitochondria] + GSH [mitochondria] | several | - | GSTM4 | -
HMR_2073No10: (No10) | 2.8935e-08 prot_O15217 [extracellular] + pmet_HMR_2073 [mitochondria] → estrone-2,3-quinone [mitochondria] + GSH [mitochondria] | several | - | GSTA4 | -
HMR_2073No11: (No11) | 2.8935e-08 prot_Q9Y2Q3 [extracellular] + pmet_HMR_2073 [mitochondria] → estrone-2,3-quinone [mitochondria] + GSH [mitochondria] | several | - | GSTK1 | -
HMR_2073No12: (No12) | 2.8935e-08 prot_P28161 [extracellular] + pmet_HMR_2073 [mitochondria] → estrone-2,3-quinone [mitochondria] + GSH [mitochondria] | several | - | GSTM2 | -
HMR_2073_REVNo2: (reversible) (No2) | 2.0276e-07 prot_Q9H4Y5 [extracellular] + pmet_HMR_2073_REV [mitochondria] → 2-hydroxyestrone-4-S-glutathione [mitochondria] | several | - | GSTO2 | -
HMR_2073_REVNo3: (reversible) (No3) | 2.0276e-07 prot_P09211 [extracellular] + pmet_HMR_2073_REV [mitochondria] → 2-hydroxyestrone-4-S-glutathione [mitochondria] | several | - | GSTP1 | -
HMR_2073_REVNo4: (reversible) (No4) | 2.0276e-07 prot_Q99735 [extracellular] + pmet_HMR_2073_REV [mitochondria] → 2-hydroxyestrone-4-S-glutathione [mitochondria] | several | - | MGST2 | -
HMR_2073_REVNo5: (reversible) (No5) | 2.0276e-07 prot_O43708 [extracellular] + pmet_HMR_2073_REV [mitochondria] → 2-hydroxyestrone-4-S-glutathione [mitochondria] | several | - | GSTZ1 | -
HMR_2073_REVNo6: (reversible) (No6) | 2.0276e-07 prot_P09488 [extracellular] + pmet_HMR_2073_REV [mitochondria] → 2-hydroxyestrone-4-S-glutathione [mitochondria] | several | - | GSTM1 | -
HMR_2073_REVNo7: (reversible) (No7) | 2.0276e-07 prot_O14880 [extracellular] + pmet_HMR_2073_REV [mitochondria] → 2-hydroxyestrone-4-S-glutathione [mitochondria] | several | - | MGST3 | -
HMR_2073_REVNo8: (reversible) (No8) | 2.0276e-07 prot_P78417 [extracellular] + pmet_HMR_2073_REV [mitochondria] → 2-hydroxyestrone-4-S-glutathione [mitochondria] | several | - | GSTO1 | -
HMR_2073_REVNo9: (reversible) (No9) | 2.0276e-07 prot_Q03013 [extracellular] + pmet_HMR_2073_REV [mitochondria] → 2-hydroxyestrone-4-S-glutathione [mitochondria] | several | - | GSTM4 | -
HMR_2073_REVNo10: (reversible) (No10) | 2.0276e-07 prot_O15217 [extracellular] + pmet_HMR_2073_REV [mitochondria] → 2-hydroxyestrone-4-S-glutathione [mitochondria] | several | - | GSTA4 | -
HMR_2073_REVNo11: (reversible) (No11) | 2.0276e-07 prot_Q9Y2Q3 [extracellular] + pmet_HMR_2073_REV [mitochondria] → 2-hydroxyestrone-4-S-glutathione [mitochondria] | several | - | GSTK1 | -
HMR_2073_REVNo12: (reversible) (No12) | 2.0276e-07 prot_P28161 [extracellular] + pmet_HMR_2073_REV [mitochondria] → 2-hydroxyestrone-4-S-glutathione [mitochondria] | several | - | GSTM2 | -
HMR_2069No2: (No2) | 2.8935e-08 prot_Q9H4Y5 [extracellular] + pmet_HMR_2069 [mitochondria] → estrone-2,3-quinone [mitochondria] + GSH [mitochondria] | several | - | GSTO2 | -
HMR_2069No3: (No3) | 2.8935e-08 prot_P09211 [extracellular] + pmet_HMR_2069 [mitochondria] → estrone-2,3-quinone [mitochondria] + GSH [mitochondria] | several | - | GSTP1 | -
HMR_2069No4: (No4) | 2.8935e-08 prot_Q99735 [extracellular] + pmet_HMR_2069 [mitochondria] → estrone-2,3-quinone [mitochondria] + GSH [mitochondria] | several | - | MGST2 | -
HMR_2069No5: (No5) | 2.8935e-08 prot_O43708 [extracellular] + pmet_HMR_2069 [mitochondria] → estrone-2,3-quinone [mitochondria] + GSH [mitochondria] | several | - | GSTZ1 | -
HMR_2069No6: (No6) | 2.8935e-08 prot_P09488 [extracellular] + pmet_HMR_2069 [mitochondria] → estrone-2,3-quinone [mitochondria] + GSH [mitochondria] | several | - | GSTM1 | -
HMR_2069No7: (No7) | 2.8935e-08 prot_O14880 [extracellular] + pmet_HMR_2069 [mitochondria] → estrone-2,3-quinone [mitochondria] + GSH [mitochondria] | several | - | MGST3 | -
HMR_2069No8: (No8) | 2.8935e-08 prot_P78417 [extracellular] + pmet_HMR_2069 [mitochondria] → estrone-2,3-quinone [mitochondria] + GSH [mitochondria] | several | - | GSTO1 | -
HMR_2069No9: (No9) | 2.8935e-08 prot_Q03013 [extracellular] + pmet_HMR_2069 [mitochondria] → estrone-2,3-quinone [mitochondria] + GSH [mitochondria] | several | - | GSTM4 | -
HMR_2069No10: (No10) | 2.8935e-08 prot_O15217 [extracellular] + pmet_HMR_2069 [mitochondria] → estrone-2,3-quinone [mitochondria] + GSH [mitochondria] | several | - | GSTA4 | -
HMR_2069No11: (No11) | 2.8935e-08 prot_Q9Y2Q3 [extracellular] + pmet_HMR_2069 [mitochondria] → estrone-2,3-quinone [mitochondria] + GSH [mitochondria] | several | - | GSTK1 | -
HMR_2069No12: (No12) | 2.8935e-08 prot_P28161 [extracellular] + pmet_HMR_2069 [mitochondria] → estrone-2,3-quinone [mitochondria] + GSH [mitochondria] | several | - | GSTM2 | -
arm_HMR_2070: (arm) | 2-hydroxyestrone-1-S-glutathione → pmet_HMR_2070 | endoplasmic reticulum | - | MGST1 or GSTO2 or GSTP1 or MGST2 or GSTZ1 or GSTM1 or MGST3 or GSTO1 or GSTM4 or GSTA4 or GSTK1 or GSTM2 | -
HMR_2070No1: (No1) | 2.8935e-08 prot_P10620 [extracellular] + pmet_HMR_2070 [endoplasmic reticulum] → estrone-2,3-quinone [endoplasmic reticulum] + GSH [endoplasmic reticulum] | several | - | MGST1 | -
arm_HMR_2070_REV: (reversible) (arm) | estrone-2,3-quinone + GSH → pmet_HMR_2070_REV | endoplasmic reticulum | - | MGST1 or GSTO2 or GSTP1 or MGST2 or GSTZ1 or GSTM1 or MGST3 or GSTO1 or GSTM4 or GSTA4 or GSTK1 or GSTM2 | -
HMR_2070_REVNo1: (reversible) (No1) | 2.0276e-07 prot_P10620 [extracellular] + pmet_HMR_2070_REV [endoplasmic reticulum] → 2-hydroxyestrone-1-S-glutathione [endoplasmic reticulum] | several | - | MGST1 | -
HMR_2070_REVNo2: (reversible) (No2) | 2.0276e-07 prot_Q9H4Y5 [extracellular] + pmet_HMR_2070_REV [endoplasmic reticulum] → 2-hydroxyestrone-1-S-glutathione [endoplasmic reticulum] | several | - | GSTO2 | -
HMR_2070_REVNo3: (reversible) (No3) | 2.0276e-07 prot_P09211 [extracellular] + pmet_HMR_2070_REV [endoplasmic reticulum] → 2-hydroxyestrone-1-S-glutathione [endoplasmic reticulum] | several | - | GSTP1 | -
HMR_2070_REVNo4: (reversible) (No4) | 2.0276e-07 prot_Q99735 [extracellular] + pmet_HMR_2070_REV [endoplasmic reticulum] → 2-hydroxyestrone-1-S-glutathione [endoplasmic reticulum] | several | - | MGST2 | -
HMR_2070_REVNo5: (reversible) (No5) | 2.0276e-07 prot_O43708 [extracellular] + pmet_HMR_2070_REV [endoplasmic reticulum] → 2-hydroxyestrone-1-S-glutathione [endoplasmic reticulum] | several | - | GSTZ1 | -
HMR_2070_REVNo6: (reversible) (No6) | 2.0276e-07 prot_P09488 [extracellular] + pmet_HMR_2070_REV [endoplasmic reticulum] → 2-hydroxyestrone-1-S-glutathione [endoplasmic reticulum] | several | - | GSTM1 | -
HMR_2070_REVNo7: (reversible) (No7) | 2.0276e-07 prot_O14880 [extracellular] + pmet_HMR_2070_REV [endoplasmic reticulum] → 2-hydroxyestrone-1-S-glutathione [endoplasmic reticulum] | several | - | MGST3 | -
HMR_2070_REVNo8: (reversible) (No8) | 2.0276e-07 prot_P78417 [extracellular] + pmet_HMR_2070_REV [endoplasmic reticulum] → 2-hydroxyestrone-1-S-glutathione [endoplasmic reticulum] | several | - | GSTO1 | -
HMR_2070_REVNo9: (reversible) (No9) | 2.0276e-07 prot_Q03013 [extracellular] + pmet_HMR_2070_REV [endoplasmic reticulum] → 2-hydroxyestrone-1-S-glutathione [endoplasmic reticulum] | several | - | GSTM4 | -
HMR_2070_REVNo10: (reversible) (No10) | 2.0276e-07 prot_O15217 [extracellular] + pmet_HMR_2070_REV [endoplasmic reticulum] → 2-hydroxyestrone-1-S-glutathione [endoplasmic reticulum] | several | - | GSTA4 | -
HMR_2070_REVNo11: (reversible) (No11) | 2.0276e-07 prot_Q9Y2Q3 [extracellular] + pmet_HMR_2070_REV [endoplasmic reticulum] → 2-hydroxyestrone-1-S-glutathione [endoplasmic reticulum] | several | - | GSTK1 | -
HMR_2070_REVNo12: (reversible) (No12) | 2.0276e-07 prot_P28161 [extracellular] + pmet_HMR_2070_REV [endoplasmic reticulum] → 2-hydroxyestrone-1-S-glutathione [endoplasmic reticulum] | several | - | GSTM2 | -
arm_HMR_2074_REV: (reversible) (arm) | estrone-2,3-quinone + GSH → pmet_HMR_2074_REV | endoplasmic reticulum | - | MGST1 or GSTO2 or GSTP1 or MGST2 or GSTZ1 or GSTM1 or MGST3 or GSTO1 or GSTM4 or GSTA4 or GSTK1 or GSTM2 | -
HMR_2074_REVNo1: (reversible) (No1) | 2.0276e-07 prot_P10620 [extracellular] + pmet_HMR_2074_REV [endoplasmic reticulum] → 2-hydroxyestrone-4-S-glutathione [endoplasmic reticulum] | several | - | MGST1 | -
arm_HMR_2074: (arm) | 2-hydroxyestrone-4-S-glutathione → pmet_HMR_2074 | endoplasmic reticulum | - | MGST1 or GSTO2 or GSTP1 or MGST2 or GSTZ1 or GSTM1 or MGST3 or GSTO1 or GSTM4 or GSTA4 or GSTK1 or GSTM2 | -
HMR_2074No1: (No1) | 2.8935e-08 prot_P10620 [extracellular] + pmet_HMR_2074 [endoplasmic reticulum] → estrone-2,3-quinone [endoplasmic reticulum] + GSH [endoplasmic reticulum] | several | - | MGST1 | -
arm_HMR_2097: (arm) | 17beta-estradiol-3,4-quinone + GSH → pmet_HMR_2097 | endoplasmic reticulum | - | MGST1 or GSTO2 or GSTP1 or MGST2 or GSTZ1 or GSTM1 or MGST3 or GSTO1 or GSTM4 or GSTA4 or GSTK1 or GSTM2 | -
HMR_2097No1: (No1) | 2.0276e-07 prot_P10620 [extracellular] + pmet_HMR_2097 [endoplasmic reticulum] → 4-hydroxy-17beta-estradiol-2-S-glutathione [endoplasmic reticulum] | several | - | MGST1 | -
arm_HMR_2097_REV: (reversible) (arm) | 4-hydroxy-17beta-estradiol-2-S-glutathione → pmet_HMR_2097_REV | endoplasmic reticulum | - | MGST1 or GSTO2 or GSTP1 or MGST2 or GSTZ1 or GSTM1 or MGST3 or GSTO1 or GSTM4 or GSTA4 or GSTK1 or GSTM2 | -
HMR_2097_REVNo1: (reversible) (No1) | 2.8935e-08 prot_P10620 [extracellular] + pmet_HMR_2097_REV [endoplasmic reticulum] → 17beta-estradiol-3,4-quinone [endoplasmic reticulum] + GSH [endoplasmic reticulum] | several | - | MGST1 | -
arm_HMR_2108: (arm) | 17beta-estradiol-2,3-quinone + GSH → pmet_HMR_2108 | endoplasmic reticulum | - | MGST1 or GSTO2 or GSTP1 or MGST2 or GSTZ1 or GSTM1 or MGST3 or GSTO1 or GSTM4 or GSTA4 or GSTK1 or GSTM2 | -
HMR_2108No1: (No1) | 2.0276e-07 prot_P10620 [extracellular] + pmet_HMR_2108 [endoplasmic reticulum] → 2-hydroxy-17beta-estradiol-4-S-glutathione [endoplasmic reticulum] | several | - | MGST1 | -
arm_HMR_2108_REV: (reversible) (arm) | 2-hydroxy-17beta-estradiol-4-S-glutathione → pmet_HMR_2108_REV | endoplasmic reticulum | - | MGST1 or GSTO2 or GSTP1 or MGST2 or GSTZ1 or GSTM1 or MGST3 or GSTO1 or GSTM4 or GSTA4 or GSTK1 or GSTM2 | -
HMR_2108_REVNo1: (reversible) (No1) | 2.8935e-08 prot_P10620 [extracellular] + pmet_HMR_2108_REV [endoplasmic reticulum] → 17beta-estradiol-2,3-quinone [endoplasmic reticulum] + GSH [endoplasmic reticulum] | several | - | MGST1 | -
arm_HMR_2112: (arm) | 17beta-estradiol-2,3-quinone + GSH → pmet_HMR_2112 | endoplasmic reticulum | - | MGST1 or GSTO2 or GSTP1 or MGST2 or GSTZ1 or GSTM1 or MGST3 or GSTO1 or GSTM4 or GSTA4 or GSTK1 or GSTM2 | -
HMR_2112No1: (No1) | 2.0276e-07 prot_P10620 [extracellular] + pmet_HMR_2112 [endoplasmic reticulum] → 2-hydroxy-17beta-estradiol-1-S-glutathione [endoplasmic reticulum] | several | - | MGST1 | -
arm_HMR_2112_REV: (reversible) (arm) | 2-hydroxy-17beta-estradiol-1-S-glutathione → pmet_HMR_2112_REV | endoplasmic reticulum | - | MGST1 or GSTO2 or GSTP1 or MGST2 or GSTZ1 or GSTM1 or MGST3 or GSTO1 or GSTM4 or GSTA4 or GSTK1 or GSTM2 | -
HMR_2112_REVNo1: (reversible) (No1) | 2.8935e-08 prot_P10620 [extracellular] + pmet_HMR_2112_REV [endoplasmic reticulum] → 17beta-estradiol-2,3-quinone [endoplasmic reticulum] + GSH [endoplasmic reticulum] | several | - | MGST1 | -
arm_HMR_2085_REV: (reversible) (arm) | estrone-3,4-quinone + GSH → pmet_HMR_2085_REV | endoplasmic reticulum | - | MGST1 or GSTO2 or GSTP1 or MGST2 or GSTZ1 or GSTM1 or MGST3 or GSTO1 or GSTM4 or GSTA4 or GSTK1 or GSTM2 | -
HMR_2085_REVNo1: (reversible) (No1) | 2.0276e-07 prot_P10620 [extracellular] + pmet_HMR_2085_REV [endoplasmic reticulum] → 4-hydroxyestrone-2-S-glutathione [endoplasmic reticulum] | several | - | MGST1 | -
arm_HMR_2085: (arm) | 4-hydroxyestrone-2-S-glutathione → pmet_HMR_2085 | endoplasmic reticulum | - | MGST1 or GSTO2 or GSTP1 or MGST2 or GSTZ1 or GSTM1 or MGST3 or GSTO1 or GSTM4 or GSTA4 or GSTK1 or GSTM2 | -
HMR_2085No1: (No1) | 2.8935e-08 prot_P10620 [extracellular] + pmet_HMR_2085 [endoplasmic reticulum] → estrone-3,4-quinone [endoplasmic reticulum] + GSH [endoplasmic reticulum] | several | - | MGST1 | -
HMR_2085No2: (No2) | 2.8935e-08 prot_Q9H4Y5 [extracellular] + pmet_HMR_2085 [endoplasmic reticulum] → estrone-3,4-quinone [endoplasmic reticulum] + GSH [endoplasmic reticulum] | several | - | GSTO2 | -
HMR_2085No3: (No3) | 2.8935e-08 prot_P09211 [extracellular] + pmet_HMR_2085 [endoplasmic reticulum] → estrone-3,4-quinone [endoplasmic reticulum] + GSH [endoplasmic reticulum] | several | - | GSTP1 | -
HMR_2085No4: (No4) | 2.8935e-08 prot_Q99735 [extracellular] + pmet_HMR_2085 [endoplasmic reticulum] → estrone-3,4-quinone [endoplasmic reticulum] + GSH [endoplasmic reticulum] | several | - | MGST2 | -
HMR_2085No5: (No5) | 2.8935e-08 prot_O43708 [extracellular] + pmet_HMR_2085 [endoplasmic reticulum] → estrone-3,4-quinone [endoplasmic reticulum] + GSH [endoplasmic reticulum] | several | - | GSTZ1 | -
HMR_2085No6: (No6) | 2.8935e-08 prot_P09488 [extracellular] + pmet_HMR_2085 [endoplasmic reticulum] → estrone-3,4-quinone [endoplasmic reticulum] + GSH [endoplasmic reticulum] | several | - | GSTM1 | -
HMR_2085No7: (No7) | 2.8935e-08 prot_O14880 [extracellular] + pmet_HMR_2085 [endoplasmic reticulum] → estrone-3,4-quinone [endoplasmic reticulum] + GSH [endoplasmic reticulum] | several | - | MGST3 | -
HMR_2085No8: (No8) | 2.8935e-08 prot_P78417 [extracellular] + pmet_HMR_2085 [endoplasmic reticulum] → estrone-3,4-quinone [endoplasmic reticulum] + GSH [endoplasmic reticulum] | several | - | GSTO1 | -
HMR_2085No9: (No9) | 2.8935e-08 prot_Q03013 [extracellular] + pmet_HMR_2085 [endoplasmic reticulum] → estrone-3,4-quinone [endoplasmic reticulum] + GSH [endoplasmic reticulum] | several | - | GSTM4 | -
HMR_2085No10: (No10) | 2.8935e-08 prot_O15217 [extracellular] + pmet_HMR_2085 [endoplasmic reticulum] → estrone-3,4-quinone [endoplasmic reticulum] + GSH [endoplasmic reticulum] | several | - | GSTA4 | -
HMR_2085No11: (No11) | 2.8935e-08 prot_Q9Y2Q3 [extracellular] + pmet_HMR_2085 [endoplasmic reticulum] → estrone-3,4-quinone [endoplasmic reticulum] + GSH [endoplasmic reticulum] | several | - | GSTK1 | -
HMR_2085No12: (No12) | 2.8935e-08 prot_P28161 [extracellular] + pmet_HMR_2085 [endoplasmic reticulum] → estrone-3,4-quinone [endoplasmic reticulum] + GSH [endoplasmic reticulum] | several | - | GSTM2 | -
HMR_2085_REVNo2: (reversible) (No2) | 2.0276e-07 prot_Q9H4Y5 [extracellular] + pmet_HMR_2085_REV [endoplasmic reticulum] → 4-hydroxyestrone-2-S-glutathione [endoplasmic reticulum] | several | - | GSTO2 | -
HMR_2085_REVNo3: (reversible) (No3) | 2.0276e-07 prot_P09211 [extracellular] + pmet_HMR_2085_REV [endoplasmic reticulum] → 4-hydroxyestrone-2-S-glutathione [endoplasmic reticulum] | several | - | GSTP1 | -
HMR_2085_REVNo4: (reversible) (No4) | 2.0276e-07 prot_Q99735 [extracellular] + pmet_HMR_2085_REV [endoplasmic reticulum] → 4-hydroxyestrone-2-S-glutathione [endoplasmic reticulum] | several | - | MGST2 | -
HMR_2085_REVNo5: (reversible) (No5) | 2.0276e-07 prot_O43708 [extracellular] + pmet_HMR_2085_REV [endoplasmic reticulum] → 4-hydroxyestrone-2-S-glutathione [endoplasmic reticulum] | several | - | GSTZ1 | -
HMR_2085_REVNo6: (reversible) (No6) | 2.0276e-07 prot_P09488 [extracellular] + pmet_HMR_2085_REV [endoplasmic reticulum] → 4-hydroxyestrone-2-S-glutathione [endoplasmic reticulum] | several | - | GSTM1 | -
HMR_2085_REVNo7: (reversible) (No7) | 2.0276e-07 prot_O14880 [extracellular] + pmet_HMR_2085_REV [endoplasmic reticulum] → 4-hydroxyestrone-2-S-glutathione [endoplasmic reticulum] | several | - | MGST3 | -
HMR_2085_REVNo8: (reversible) (No8) | 2.0276e-07 prot_P78417 [extracellular] + pmet_HMR_2085_REV [endoplasmic reticulum] → 4-hydroxyestrone-2-S-glutathione [endoplasmic reticulum] | several | - | GSTO1 | -
HMR_2085_REVNo9: (reversible) (No9) | 2.0276e-07 prot_Q03013 [extracellular] + pmet_HMR_2085_REV [endoplasmic reticulum] → 4-hydroxyestrone-2-S-glutathione [endoplasmic reticulum] | several | - | GSTM4 | -
HMR_2085_REVNo10: (reversible) (No10) | 2.0276e-07 prot_O15217 [extracellular] + pmet_HMR_2085_REV [endoplasmic reticulum] → 4-hydroxyestrone-2-S-glutathione [endoplasmic reticulum] | several | - | GSTA4 | -
HMR_2085_REVNo11: (reversible) (No11) | 2.0276e-07 prot_Q9Y2Q3 [extracellular] + pmet_HMR_2085_REV [endoplasmic reticulum] → 4-hydroxyestrone-2-S-glutathione [endoplasmic reticulum] | several | - | GSTK1 | -
HMR_2085_REVNo12: (reversible) (No12) | 2.0276e-07 prot_P28161 [extracellular] + pmet_HMR_2085_REV [endoplasmic reticulum] → 4-hydroxyestrone-2-S-glutathione [endoplasmic reticulum] | several | - | GSTM2 | -
HMR_2112_REVNo2: (reversible) (No2) | 2.8935e-08 prot_Q9H4Y5 [extracellular] + pmet_HMR_2112_REV [endoplasmic reticulum] → 17beta-estradiol-2,3-quinone [endoplasmic reticulum] + GSH [endoplasmic reticulum] | several | - | GSTO2 | -
HMR_2112_REVNo3: (reversible) (No3) | 2.8935e-08 prot_P09211 [extracellular] + pmet_HMR_2112_REV [endoplasmic reticulum] → 17beta-estradiol-2,3-quinone [endoplasmic reticulum] + GSH [endoplasmic reticulum] | several | - | GSTP1 | -
HMR_2112_REVNo4: (reversible) (No4) | 2.8935e-08 prot_Q99735 [extracellular] + pmet_HMR_2112_REV [endoplasmic reticulum] → 17beta-estradiol-2,3-quinone [endoplasmic reticulum] + GSH [endoplasmic reticulum] | several | - | MGST2 | -
HMR_2112_REVNo5: (reversible) (No5) | 2.8935e-08 prot_O43708 [extracellular] + pmet_HMR_2112_REV [endoplasmic reticulum] → 17beta-estradiol-2,3-quinone [endoplasmic reticulum] + GSH [endoplasmic reticulum] | several | - | GSTZ1 | -
HMR_2112_REVNo6: (reversible) (No6) | 2.8935e-08 prot_P09488 [extracellular] + pmet_HMR_2112_REV [endoplasmic reticulum] → 17beta-estradiol-2,3-quinone [endoplasmic reticulum] + GSH [endoplasmic reticulum] | several | - | GSTM1 | -
HMR_2112_REVNo7: (reversible) (No7) | 2.8935e-08 prot_O14880 [extracellular] + pmet_HMR_2112_REV [endoplasmic reticulum] → 17beta-estradiol-2,3-quinone [endoplasmic reticulum] + GSH [endoplasmic reticulum] | several | - | MGST3 | -
HMR_2112_REVNo8: (reversible) (No8) | 2.8935e-08 prot_P78417 [extracellular] + pmet_HMR_2112_REV [endoplasmic reticulum] → 17beta-estradiol-2,3-quinone [endoplasmic reticulum] + GSH [endoplasmic reticulum] | several | - | GSTO1 | -
HMR_2112_REVNo9: (reversible) (No9) | 2.8935e-08 prot_Q03013 [extracellular] + pmet_HMR_2112_REV [endoplasmic reticulum] → 17beta-estradiol-2,3-quinone [endoplasmic reticulum] + GSH [endoplasmic reticulum] | several | - | GSTM4 | -
HMR_2112_REVNo10: (reversible) (No10) | 2.8935e-08 prot_O15217 [extracellular] + pmet_HMR_2112_REV [endoplasmic reticulum] → 17beta-estradiol-2,3-quinone [endoplasmic reticulum] + GSH [endoplasmic reticulum] | several | - | GSTA4 | -
HMR_2112_REVNo11: (reversible) (No11) | 2.8935e-08 prot_Q9Y2Q3 [extracellular] + pmet_HMR_2112_REV [endoplasmic reticulum] → 17beta-estradiol-2,3-quinone [endoplasmic reticulum] + GSH [endoplasmic reticulum] | several | - | GSTK1 | -
HMR_2112_REVNo12: (reversible) (No12) | 2.8935e-08 prot_P28161 [extracellular] + pmet_HMR_2112_REV [endoplasmic reticulum] → 17beta-estradiol-2,3-quinone [endoplasmic reticulum] + GSH [endoplasmic reticulum] | several | - | GSTM2 | -
HMR_2112No2: (No2) | 2.0276e-07 prot_Q9H4Y5 [extracellular] + pmet_HMR_2112 [endoplasmic reticulum] → 2-hydroxy-17beta-estradiol-1-S-glutathione [endoplasmic reticulum] | several | - | GSTO2 | -
HMR_2112No3: (No3) | 2.0276e-07 prot_P09211 [extracellular] + pmet_HMR_2112 [endoplasmic reticulum] → 2-hydroxy-17beta-estradiol-1-S-glutathione [endoplasmic reticulum] | several | - | GSTP1 | -
HMR_2112No4: (No4) | 2.0276e-07 prot_Q99735 [extracellular] + pmet_HMR_2112 [endoplasmic reticulum] → 2-hydroxy-17beta-estradiol-1-S-glutathione [endoplasmic reticulum] | several | - | MGST2 | -
HMR_2112No5: (No5) | 2.0276e-07 prot_O43708 [extracellular] + pmet_HMR_2112 [endoplasmic reticulum] → 2-hydroxy-17beta-estradiol-1-S-glutathione [endoplasmic reticulum] | several | - | GSTZ1 | -
HMR_2112No6: (No6) | 2.0276e-07 prot_P09488 [extracellular] + pmet_HMR_2112 [endoplasmic reticulum] → 2-hydroxy-17beta-estradiol-1-S-glutathione [endoplasmic reticulum] | several | - | GSTM1 | -
HMR_2112No7: (No7) | 2.0276e-07 prot_O14880 [extracellular] + pmet_HMR_2112 [endoplasmic reticulum] → 2-hydroxy-17beta-estradiol-1-S-glutathione [endoplasmic reticulum] | several | - | MGST3 | -
HMR_2112No8: (No8) | 2.0276e-07 prot_P78417 [extracellular] + pmet_HMR_2112 [endoplasmic reticulum] → 2-hydroxy-17beta-estradiol-1-S-glutathione [endoplasmic reticulum] | several | - | GSTO1 | -
HMR_2112No9: (No9) | 2.0276e-07 prot_Q03013 [extracellular] + pmet_HMR_2112 [endoplasmic reticulum] → 2-hydroxy-17beta-estradiol-1-S-glutathione [endoplasmic reticulum] | several | - | GSTM4 | -
HMR_2112No10: (No10) | 2.0276e-07 prot_O15217 [extracellular] + pmet_HMR_2112 [endoplasmic reticulum] → 2-hydroxy-17beta-estradiol-1-S-glutathione [endoplasmic reticulum] | several | - | GSTA4 | -
HMR_2112No11: (No11) | 2.0276e-07 prot_Q9Y2Q3 [extracellular] + pmet_HMR_2112 [endoplasmic reticulum] → 2-hydroxy-17beta-estradiol-1-S-glutathione [endoplasmic reticulum] | several | - | GSTK1 | -
HMR_2112No12: (No12) | 2.0276e-07 prot_P28161 [extracellular] + pmet_HMR_2112 [endoplasmic reticulum] → 2-hydroxy-17beta-estradiol-1-S-glutathione [endoplasmic reticulum] | several | - | GSTM2 | -
HMR_2108_REVNo2: (reversible) (No2) | 2.8935e-08 prot_Q9H4Y5 [extracellular] + pmet_HMR_2108_REV [endoplasmic reticulum] → 17beta-estradiol-2,3-quinone [endoplasmic reticulum] + GSH [endoplasmic reticulum] | several | - | GSTO2 | -
HMR_2108_REVNo3: (reversible) (No3) | 2.8935e-08 prot_P09211 [extracellular] + pmet_HMR_2108_REV [endoplasmic reticulum] → 17beta-estradiol-2,3-quinone [endoplasmic reticulum] + GSH [endoplasmic reticulum] | several | - | GSTP1 | -
HMR_2108_REVNo4: (reversible) (No4) | 2.8935e-08 prot_Q99735 [extracellular] + pmet_HMR_2108_REV [endoplasmic reticulum] → 17beta-estradiol-2,3-quinone [endoplasmic reticulum] + GSH [endoplasmic reticulum] | several | - | MGST2 | -
HMR_2108_REVNo5: (reversible) (No5) | 2.8935e-08 prot_O43708 [extracellular] + pmet_HMR_2108_REV [endoplasmic reticulum] → 17beta-estradiol-2,3-quinone [endoplasmic reticulum] + GSH [endoplasmic reticulum] | several | - | GSTZ1 | -
HMR_2108_REVNo6: (reversible) (No6) | 2.8935e-08 prot_P09488 [extracellular] + pmet_HMR_2108_REV [endoplasmic reticulum] → 17beta-estradiol-2,3-quinone [endoplasmic reticulum] + GSH [endoplasmic reticulum] | several | - | GSTM1 | -
HMR_2108_REVNo7: (reversible) (No7) | 2.8935e-08 prot_O14880 [extracellular] + pmet_HMR_2108_REV [endoplasmic reticulum] → 17beta-estradiol-2,3-quinone [endoplasmic reticulum] + GSH [endoplasmic reticulum] | several | - | MGST3 | -
HMR_2108_REVNo8: (reversible) (No8) | 2.8935e-08 prot_P78417 [extracellular] + pmet_HMR_2108_REV [endoplasmic reticulum] → 17beta-estradiol-2,3-quinone [endoplasmic reticulum] + GSH [endoplasmic reticulum] | several | - | GSTO1 | -
HMR_2108_REVNo9: (reversible) (No9) | 2.8935e-08 prot_Q03013 [extracellular] + pmet_HMR_2108_REV [endoplasmic reticulum] → 17beta-estradiol-2,3-quinone [endoplasmic reticulum] + GSH [endoplasmic reticulum] | several | - | GSTM4 | -
HMR_2108_REVNo10: (reversible) (No10) | 2.8935e-08 prot_O15217 [extracellular] + pmet_HMR_2108_REV [endoplasmic reticulum] → 17beta-estradiol-2,3-quinone [endoplasmic reticulum] + GSH [endoplasmic reticulum] | several | - | GSTA4 | -
HMR_2108_REVNo11: (reversible) (No11) | 2.8935e-08 prot_Q9Y2Q3 [extracellular] + pmet_HMR_2108_REV [endoplasmic reticulum] → 17beta-estradiol-2,3-quinone [endoplasmic reticulum] + GSH [endoplasmic reticulum] | several | - | GSTK1 | -
HMR_2108_REVNo12: (reversible) (No12) | 2.8935e-08 prot_P28161 [extracellular] + pmet_HMR_2108_REV [endoplasmic reticulum] → 17beta-estradiol-2,3-quinone [endoplasmic reticulum] + GSH [endoplasmic reticulum] | several | - | GSTM2 | -
HMR_2108No2: (No2) | 2.0276e-07 prot_Q9H4Y5 [extracellular] + pmet_HMR_2108 [endoplasmic reticulum] → 2-hydroxy-17beta-estradiol-4-S-glutathione [endoplasmic reticulum] | several | - | GSTO2 | -
HMR_2108No3: (No3) | 2.0276e-07 prot_P09211 [extracellular] + pmet_HMR_2108 [endoplasmic reticulum] → 2-hydroxy-17beta-estradiol-4-S-glutathione [endoplasmic reticulum] | several | - | GSTP1 | -
HMR_2108No4: (No4) | 2.0276e-07 prot_Q99735 [extracellular] + pmet_HMR_2108 [endoplasmic reticulum] → 2-hydroxy-17beta-estradiol-4-S-glutathione [endoplasmic reticulum] | several | - | MGST2 | -
HMR_2108No5: (No5) | 2.0276e-07 prot_O43708 [extracellular] + pmet_HMR_2108 [endoplasmic reticulum] → 2-hydroxy-17beta-estradiol-4-S-glutathione [endoplasmic reticulum] | several | - | GSTZ1 | -
HMR_2108No6: (No6) | 2.0276e-07 prot_P09488 [extracellular] + pmet_HMR_2108 [endoplasmic reticulum] → 2-hydroxy-17beta-estradiol-4-S-glutathione [endoplasmic reticulum] | several | - | GSTM1 | -
HMR_2108No7: (No7) | 2.0276e-07 prot_O14880 [extracellular] + pmet_HMR_2108 [endoplasmic reticulum] → 2-hydroxy-17beta-estradiol-4-S-glutathione [endoplasmic reticulum] | several | - | MGST3 | -
HMR_2108No8: (No8) | 2.0276e-07 prot_P78417 [extracellular] + pmet_HMR_2108 [endoplasmic reticulum] → 2-hydroxy-17beta-estradiol-4-S-glutathione [endoplasmic reticulum] | several | - | GSTO1 | -
HMR_2108No9: (No9) | 2.0276e-07 prot_Q03013 [extracellular] + pmet_HMR_2108 [endoplasmic reticulum] → 2-hydroxy-17beta-estradiol-4-S-glutathione [endoplasmic reticulum] | several | - | GSTM4 | -
HMR_2108No10: (No10) | 2.0276e-07 prot_O15217 [extracellular] + pmet_HMR_2108 [endoplasmic reticulum] → 2-hydroxy-17beta-estradiol-4-S-glutathione [endoplasmic reticulum] | several | - | GSTA4 | -
HMR_2108No11: (No11) | 2.0276e-07 prot_Q9Y2Q3 [extracellular] + pmet_HMR_2108 [endoplasmic reticulum] → 2-hydroxy-17beta-estradiol-4-S-glutathione [endoplasmic reticulum] | several | - | GSTK1 | -
HMR_2108No12: (No12) | 2.0276e-07 prot_P28161 [extracellular] + pmet_HMR_2108 [endoplasmic reticulum] → 2-hydroxy-17beta-estradiol-4-S-glutathione [endoplasmic reticulum] | several | - | GSTM2 | -
HMR_2097_REVNo2: (reversible) (No2) | 2.8935e-08 prot_Q9H4Y5 [extracellular] + pmet_HMR_2097_REV [endoplasmic reticulum] → 17beta-estradiol-3,4-quinone [endoplasmic reticulum] + GSH [endoplasmic reticulum] | several | - | GSTO2 | -
HMR_2097_REVNo3: (reversible) (No3) | 2.8935e-08 prot_P09211 [extracellular] + pmet_HMR_2097_REV [endoplasmic reticulum] → 17beta-estradiol-3,4-quinone [endoplasmic reticulum] + GSH [endoplasmic reticulum] | several | - | GSTP1 | -
HMR_2097_REVNo4: (reversible) (No4) | 2.8935e-08 prot_Q99735 [extracellular] + pmet_HMR_2097_REV [endoplasmic reticulum] → 17beta-estradiol-3,4-quinone [endoplasmic reticulum] + GSH [endoplasmic reticulum] | several | - | MGST2 | -
HMR_2097_REVNo5: (reversible) (No5) | 2.8935e-08 prot_O43708 [extracellular] + pmet_HMR_2097_REV [endoplasmic reticulum] → 17beta-estradiol-3,4-quinone [endoplasmic reticulum] + GSH [endoplasmic reticulum] | several | - | GSTZ1 | -
HMR_2097_REVNo6: (reversible) (No6) | 2.8935e-08 prot_P09488 [extracellular] + pmet_HMR_2097_REV [endoplasmic reticulum] → 17beta-estradiol-3,4-quinone [endoplasmic reticulum] + GSH [endoplasmic reticulum] | several | - | GSTM1 | -
HMR_2097_REVNo7: (reversible) (No7) | 2.8935e-08 prot_O14880 [extracellular] + pmet_HMR_2097_REV [endoplasmic reticulum] → 17beta-estradiol-3,4-quinone [endoplasmic reticulum] + GSH [endoplasmic reticulum] | several | - | MGST3 | -
HMR_2097_REVNo8: (reversible) (No8) | 2.8935e-08 prot_P78417 [extracellular] + pmet_HMR_2097_REV [endoplasmic reticulum] → 17beta-estradiol-3,4-quinone [endoplasmic reticulum] + GSH [endoplasmic reticulum] | several | - | GSTO1 | -
HMR_2097_REVNo9: (reversible) (No9) | 2.8935e-08 prot_Q03013 [extracellular] + pmet_HMR_2097_REV [endoplasmic reticulum] → 17beta-estradiol-3,4-quinone [endoplasmic reticulum] + GSH [endoplasmic reticulum] | several | - | GSTM4 | -
HMR_2097_REVNo10: (reversible) (No10) | 2.8935e-08 prot_O15217 [extracellular] + pmet_HMR_2097_REV [endoplasmic reticulum] → 17beta-estradiol-3,4-quinone [endoplasmic reticulum] + GSH [endoplasmic reticulum] | several | - | GSTA4 | -
HMR_2097_REVNo11: (reversible) (No11) | 2.8935e-08 prot_Q9Y2Q3 [extracellular] + pmet_HMR_2097_REV [endoplasmic reticulum] → 17beta-estradiol-3,4-quinone [endoplasmic reticulum] + GSH [endoplasmic reticulum] | several | - | GSTK1 | -
HMR_2097_REVNo12: (reversible) (No12) | 2.8935e-08 prot_P28161 [extracellular] + pmet_HMR_2097_REV [endoplasmic reticulum] → 17beta-estradiol-3,4-quinone [endoplasmic reticulum] + GSH [endoplasmic reticulum] | several | - | GSTM2 | -
HMR_2097No2: (No2) | 2.0276e-07 prot_Q9H4Y5 [extracellular] + pmet_HMR_2097 [endoplasmic reticulum] → 4-hydroxy-17beta-estradiol-2-S-glutathione [endoplasmic reticulum] | several | - | GSTO2 | -
HMR_2097No3: (No3) | 2.0276e-07 prot_P09211 [extracellular] + pmet_HMR_2097 [endoplasmic reticulum] → 4-hydroxy-17beta-estradiol-2-S-glutathione [endoplasmic reticulum] | several | - | GSTP1 | -
HMR_2097No4: (No4) | 2.0276e-07 prot_Q99735 [extracellular] + pmet_HMR_2097 [endoplasmic reticulum] → 4-hydroxy-17beta-estradiol-2-S-glutathione [endoplasmic reticulum] | several | - | MGST2 | -
HMR_2097No5: (No5) | 2.0276e-07 prot_O43708 [extracellular] + pmet_HMR_2097 [endoplasmic reticulum] → 4-hydroxy-17beta-estradiol-2-S-glutathione [endoplasmic reticulum] | several | - | GSTZ1 | -
HMR_2097No6: (No6) | 2.0276e-07 prot_P09488 [extracellular] + pmet_HMR_2097 [endoplasmic reticulum] → 4-hydroxy-17beta-estradiol-2-S-glutathione [endoplasmic reticulum] | several | - | GSTM1 | -
HMR_2097No7: (No7) | 2.0276e-07 prot_O14880 [extracellular] + pmet_HMR_2097 [endoplasmic reticulum] → 4-hydroxy-17beta-estradiol-2-S-glutathione [endoplasmic reticulum] | several | - | MGST3 | -
HMR_2097No8: (No8) | 2.0276e-07 prot_P78417 [extracellular] + pmet_HMR_2097 [endoplasmic reticulum] → 4-hydroxy-17beta-estradiol-2-S-glutathione [endoplasmic reticulum] | several | - | GSTO1 | -
HMR_2097No9: (No9) | 2.0276e-07 prot_Q03013 [extracellular] + pmet_HMR_2097 [endoplasmic reticulum] → 4-hydroxy-17beta-estradiol-2-S-glutathione [endoplasmic reticulum] | several | - | GSTM4 | -
HMR_2097No10: (No10) | 2.0276e-07 prot_O15217 [extracellular] + pmet_HMR_2097 [endoplasmic reticulum] → 4-hydroxy-17beta-estradiol-2-S-glutathione [endoplasmic reticulum] | several | - | GSTA4 | -
HMR_2097No11: (No11) | 2.0276e-07 prot_Q9Y2Q3 [extracellular] + pmet_HMR_2097 [endoplasmic reticulum] → 4-hydroxy-17beta-estradiol-2-S-glutathione [endoplasmic reticulum] | several | - | GSTK1 | -
HMR_2097No12: (No12) | 2.0276e-07 prot_P28161 [extracellular] + pmet_HMR_2097 [endoplasmic reticulum] → 4-hydroxy-17beta-estradiol-2-S-glutathione [endoplasmic reticulum] | several | - | GSTM2 | -
HMR_2074No2: (No2) | 2.8935e-08 prot_Q9H4Y5 [extracellular] + pmet_HMR_2074 [endoplasmic reticulum] → estrone-2,3-quinone [endoplasmic reticulum] + GSH [endoplasmic reticulum] | several | - | GSTO2 | -
HMR_2074No3: (No3) | 2.8935e-08 prot_P09211 [extracellular] + pmet_HMR_2074 [endoplasmic reticulum] → estrone-2,3-quinone [endoplasmic reticulum] + GSH [endoplasmic reticulum] | several | - | GSTP1 | -
HMR_2074No4: (No4) | 2.8935e-08 prot_Q99735 [extracellular] + pmet_HMR_2074 [endoplasmic reticulum] → estrone-2,3-quinone [endoplasmic reticulum] + GSH [endoplasmic reticulum] | several | - | MGST2 | -
HMR_2074No5: (No5) | 2.8935e-08 prot_O43708 [extracellular] + pmet_HMR_2074 [endoplasmic reticulum] → estrone-2,3-quinone [endoplasmic reticulum] + GSH [endoplasmic reticulum] | several | - | GSTZ1 | -
HMR_2074No6: (No6) | 2.8935e-08 prot_P09488 [extracellular] + pmet_HMR_2074 [endoplasmic reticulum] → estrone-2,3-quinone [endoplasmic reticulum] + GSH [endoplasmic reticulum] | several | - | GSTM1 | -
HMR_2074No7: (No7) | 2.8935e-08 prot_O14880 [extracellular] + pmet_HMR_2074 [endoplasmic reticulum] → estrone-2,3-quinone [endoplasmic reticulum] + GSH [endoplasmic reticulum] | several | - | MGST3 | -
HMR_2074No8: (No8) | 2.8935e-08 prot_P78417 [extracellular] + pmet_HMR_2074 [endoplasmic reticulum] → estrone-2,3-quinone [endoplasmic reticulum] + GSH [endoplasmic reticulum] | several | - | GSTO1 | -
HMR_2074No9: (No9) | 2.8935e-08 prot_Q03013 [extracellular] + pmet_HMR_2074 [endoplasmic reticulum] → estrone-2,3-quinone [endoplasmic reticulum] + GSH [endoplasmic reticulum] | several | - | GSTM4 | -
HMR_2074No10: (No10) | 2.8935e-08 prot_O15217 [extracellular] + pmet_HMR_2074 [endoplasmic reticulum] → estrone-2,3-quinone [endoplasmic reticulum] + GSH [endoplasmic reticulum] | several | - | GSTA4 | -
HMR_2074No11: (No11) | 2.8935e-08 prot_Q9Y2Q3 [extracellular] + pmet_HMR_2074 [endoplasmic reticulum] → estrone-2,3-quinone [endoplasmic reticulum] + GSH [endoplasmic reticulum] | several | - | GSTK1 | -
HMR_2074No12: (No12) | 2.8935e-08 prot_P28161 [extracellular] + pmet_HMR_2074 [endoplasmic reticulum] → estrone-2,3-quinone [endoplasmic reticulum] + GSH [endoplasmic reticulum] | several | - | GSTM2 | -
HMR_2074_REVNo2: (reversible) (No2) | 2.0276e-07 prot_Q9H4Y5 [extracellular] + pmet_HMR_2074_REV [endoplasmic reticulum] → 2-hydroxyestrone-4-S-glutathione [endoplasmic reticulum] | several | - | GSTO2 | -
HMR_2074_REVNo3: (reversible) (No3) | 2.0276e-07 prot_P09211 [extracellular] + pmet_HMR_2074_REV [endoplasmic reticulum] → 2-hydroxyestrone-4-S-glutathione [endoplasmic reticulum] | several | - | GSTP1 | -